One subsystem of GCA_025147485.1 (dienerlab/2026_strain_course), a genome-scale metabolic model of an organism or community that the file does not name: 7 reactions and 8 genes.

1. L-cystathionine cysteine-lyase (deaminating; 2-oxobutanoate-forming), EC 4.4.1.1, 4.4.1.28
   H2O + Cystathionine -> NH3 + 2-Oxobutyrate + L-Cysteine  (cytosol)
   Genes: CP102263_1_1627 or CP102263_1_1900 or CP102263_1_2073 or CP102263_1_2168 or CP102263_1_2575 or CP102263_1_3656 or CP102263_1_3750 or CP102263_1_850

2. L-Cysteine hydrogen-sulfide-lyase (deaminating; pyruvate-forming), EC 4.4.1.1, 4.4.1.28
   H2O + L-Cysteine -> Pyruvate + H+ + NH3 + H2S  (cytosol)
   Genes: CP102263_1_1627 or CP102263_1_1900 or CP102263_1_2073 or CP102263_1_2168 or CP102263_1_2575 or CP102263_1_3656 or CP102263_1_3750 or CP102263_1_850

3. L-Cystine L-Cysteine-lyase (deaminating), EC 4.4.1.1, 4.4.1.28
   H2O + L-Cystine <-> Pyruvate + NH3 + Thiocysteine  (cytosol)
   Genes: CP102263_1_1627 or CP102263_1_1900 or CP102263_1_2073 or CP102263_1_2168 or CP102263_1_2575 or CP102263_1_3656 or CP102263_1_3750 or CP102263_1_850

4. Selenomethionine methanethiol-lyase (deaminating), EC 4.4.1.1, 4.4.1.28
   H2O + Selenomethionine <-> NH3 + 2-Oxobutyrate + Methaneselenol  (cytosol)
   Genes: CP102263_1_1627 or CP102263_1_1900 or CP102263_1_2073 or CP102263_1_2168 or CP102263_1_2575 or CP102263_1_3656 or CP102263_1_3750 or CP102263_1_850

5. Selenocystathionine Lysteine-lyase (deaminating), EC 4.4.1.1, 4.4.1.28
   H2O + Selenocystathionine <-> NH3 + 2-Oxobutyrate + Selenocysteine  (cytosol)
   Genes: CP102263_1_1627 or CP102263_1_1900 or CP102263_1_2073 or CP102263_1_2168 or CP102263_1_2575 or CP102263_1_3656 or CP102263_1_3750 or CP102263_1_850

6. 2-Aminobut-2-enoate aminohydrolase (spontaneous), EC 4.4.1.1, 4.4.1.28
   H2O + 2-Aminobut-2-enoate -> NH3 + 2-Oxobutyrate  (cytosol)
   Genes: CP102263_1_1627 or CP102263_1_1900 or CP102263_1_2073 or CP102263_1_2168 or CP102263_1_2575 or CP102263_1_3656 or CP102263_1_3750 or CP102263_1_850

7. 2-iminopropanoate deaminase, EC 3.5.99.10
   H2O + 2-iminiopropanoate -> Pyruvate + NH3  (cytosol)

Genes: CP102263_1_1627, CP102263_1_1900, CP102263_1_2073, CP102263_1_2168, CP102263_1_2575, CP102263_1_3656, CP102263_1_3750, CP102263_1_850

Subsystem: L-cysteine degradation II